Nitrogen cycle - Brucella suis bv. 2 PT09172
KEGG pathway bsuv01310
Organism: Brucella suis bv. 2 PT09172 (Prokaryotes > Bacteria > Alphaproteobacteria > Brucella)
Derived from the reference map by orthology, which does not show that the pathway is active here.
Class: Pathway map

[Denitrification, nitrate => nitrogen (module M00529, complete in this genome)]
1. Nitrate => Nitrite. Nitrite + Acceptor + H2O <=> Nitrate + Reduced acceptor (R00798, EC 1.7.99.-). Catalysed by nitrate reductase / nitrite oxidoreductase, alpha subunit: BSPT2_II0263; nitrate reductase / nitrite oxidoreductase, beta subunit: narH (BSPT2_II0262); nitrate reductase gamma subunit: BSPT2_II0260.
2. Nitrite => Nitric oxide. Nitric oxide + H2O + Ferricytochrome c <=> Nitrite + Ferrocytochrome c + H+ (R00783, EC 1.7.2.1). Catalysed by nitrite reductase (NO-forming): nirK (BSPT2_II0223). Alternatively: Nitric oxide + H2O + Oxidized azurin <=> Nitrite + Reduced azurin + H+ (R00785, EC 1.7.2.1). Catalysed by nitrite reductase (NO-forming): nirK.
3. Nitric oxide => Nitrous oxide. 2 Nitric oxide + 2 Ferrocytochrome c + 2 H+ <=> Nitrous oxide + 2 Ferricytochrome c + H2O (R00294, EC 1.7.2.5). Catalysed by nitric oxide reductase subunit C: BSPT2_II0212; nitric oxide reductase subunit B: BSPT2_II0213.
4. Nitrous oxide => Nitrogen. Nitrogen + 2 Ferricytochrome c + H2O <=> Nitrous oxide + 2 Ferrocytochrome c + 2 H+ (R02804, EC 1.7.2.4). Catalysed by nitrous-oxide reductase: BSPT2_II0240.

[Further reactions]
* Nitrate => Nitrite. Nitrate + Hydroquinone <=> Nitrite + Quinone + H2O (R09497, EC 1.7.5.1). Catalysed by nitrate reductase / nitrite oxidoreductase, alpha subunit: BSPT2_II0263; nitrate reductase / nitrite oxidoreductase, beta subunit: narH; nitrate reductase gamma subunit: BSPT2_II0260.

[Modules complete in this genome]
* Denitrification, nitrate => nitrogen (M00529)
